# De Novo Triacylglycerol Biosynthesis TG(i-22:0/i-17:0/i-12:0) (SMP0042264, PW043168)

Organism: Homo sapiens
Category: Metabolic

## Steps
1. NADH + Dihydroxyacetone phosphate + Hydrogen Ion => NAD + Glycerol 3-phosphate; enzyme: Glycerol-3-phosphate dehydrogenase [NAD(+)], cytoplasmic (GPD1)
2. Isodocosanoyl-CoA + Glycerol 3-phosphate => Coenzyme A + LPA(i-22:0/0:0); enzyme: Glycerol-3-phosphate acyltransferase 1, mitochondrial (GPAM)
3. LPA(i-22:0/0:0) + Isoheptadecanoyl-CoA => Coenzyme A + PA(i-22:0/i-17:0); enzyme: 1-acyl-sn-glycerol-3-phosphate acyltransferase alpha (AGPAT1)
4. Water + PA(i-22:0/i-17:0) => DG(i-22:0/i-17:0/0:0) + Phosphate; enzyme: Phosphatidate phosphatase LPIN1 (LPIN1)
5. Isododecanoyl-CoA + DG(i-22:0/i-17:0/0:0) => Coenzyme A + TG(i-22:0/i-17:0/i-12:0); enzyme: Diacylglycerol O-acyltransferase 1 (DGAT1)

## Linked pathways
Glycolysis via Dihydroxyacetone phosphate

## Proteins
Glycerol-3-phosphate acyltransferase 1, mitochondrial (GPAM, Q9HCL2); Glycerol-3-phosphate dehydrogenase [NAD(+)], cytoplasmic (GPD1, P21695); 1-acyl-sn-glycerol-3-phosphate acyltransferase alpha (AGPAT1, Q99943); Diacylglycerol O-acyltransferase 1 (DGAT1, O75907); Phosphatidate phosphatase LPIN1 (LPIN1, Q14693)

## Metabolites
Coenzyme A; DG(i-22:0/i-17:0/0:0); Dihydroxyacetone phosphate; Glycerol 3-phosphate; Hydrogen Ion; Isodocosanoyl-CoA; Isododecanoyl-CoA; Isoheptadecanoyl-CoA; LPA(i-22:0/0:0); NAD; NADH; PA(i-22:0/i-17:0); Phosphate; TG(i-22:0/i-17:0/i-12:0); Water

## Description
A triglyceride (TG, triacylglycerol, TAG, or triacylglyceride) is an ester derived from glycerol and three fatty acids. Triglycerides are the main constituents of body fat in humans and other animals, as well as vegetable fat. They are also present in the blood to enable the bidirectional transference of adipose fat and blood glucose from the liver, and are a major component of human skin oils. (Wikipedia) De novo biosynthesis of triglycerides is also known as the phosphatidic acid pathway, and it is mainly associated with the liver and adipose tissue. All membrane-localized enzymes are coloured dark green in the image. First, dihydroxyacetone phosphate (or glycerone phosphate) from glycolysis is used by the cytosolic enzyme glycerol-3-phosphate dehydrogenase [NAD(+)] to synthesize sn-glycerol 3-phosphate. Second, the mitochondrial outer membrane enzyme glycerol-3-phosphate acyltransferase esterifies an acyl-group to the sn-1 position of sn-glycerol 3-phosphate to form 1-acyl-sn-glycerol 3-phosphate (lysophosphatidic acid or LPA). The next three steps are localized to the endoplasmic reticulum membrane. The enzyme 1-acyl-sn-glycerol-3-phosphate acyltransferase converts LPA into phosphatidic acid (1,2-diacyl-sn-glycerol 3-phosphate) by esterifying an acyl-group to the sn-2 position of the glycerol backbone. Next, magnesium-dependent phosphatidate phosphatase catalyzes the conversion of phosphatidic acid into diacylglycerol. Last, the enzyme diacylglycerol O-acyltransferase synthesizes triacylglycerol from diacylglycerol and a fatty acyl-CoA.

## References
PMID 18238778, PMID 21873652, PMID 16214399, PMID 8944226, PMID 24549054, PMID 7772607, PMID 14702039, PMID 17974005